Model Exported from COBRA Toolbox (davissineath/oncovirus-hpv): Starch and sucrose metabolism
Organism: an organism or community that the file does not name
29 reactions and 23 genes.
The model file names no subsystems; reactions are grouped by the subsystem or pathway that their identifiers have in BiGG, VMH, KEGG or MetaCyc, so a group may be only a fragment of its pathway.

1. alpha-amylase, extracellular (strch1 -> strch2) (AMY1e)
   8 H2O + starch, structure 1 (1,6-{7[1,4-Glc], 4[1,4-Glc]}) -> 8 D-glucopyranose + starch, structure 2 (1,6-{2[1,4-Glc], [1,4-Glc]})  (extracellular space)
   Genes: HGNC:478 or HGNC:476 or HGNC:474 or HGNC:475 or HGNC:474 or HGNC:477

2. RE0915 (RE0915E)
   H2O + maltotetraose <-> D-glucopyranose + alpha-maltotriose  (extracellular space)
   Genes: HGNC:30502 or HGNC:474 or HGNC:475 or HGNC:476 or HGNC:477 or HGNC:478

3. RE0926 (RE0926E), EC 3.2.1.20, 3.2.1.74
   H2O + alpha-maltopentaose <-> D-glucopyranose + maltotetraose  (extracellular space)
   Genes: HGNC:30502 or HGNC:474 or HGNC:475 or HGNC:476 or HGNC:477 or HGNC:478

4. RE0935 (RE0935E), EC 3.2.1.20
   H2O + alpha-maltohexaose <-> D-glucopyranose + alpha-maltopentaose  (extracellular space)
   Genes: HGNC:30502 or HGNC:474 or HGNC:475 or HGNC:476 or HGNC:477 or HGNC:478

5. RE0944 (RE0944E), EC 3.2.1.20
   H2O + maltoheptaose <-> D-glucopyranose + alpha-maltohexaose  (extracellular space)
   Genes: HGNC:30502 or HGNC:474 or HGNC:475 or HGNC:476 or HGNC:477 or HGNC:478

6. RE0958 (RE0958E)
   maltodecaose + H2O <-> maltononaose + D-glucopyranose  (extracellular space)
   Genes: HGNC:30502 or HGNC:474 or HGNC:475 or HGNC:476 or HGNC:477 or HGNC:478

7. Maltodextrin glucosidase (maltotriose), extracellular (MLTG1e), EC 3.2.1.20
   H2O + alpha-maltotriose -> D-glucopyranose + maltose  (extracellular space)
   Genes: HGNC:7043

8. alpha-glucosidase, extracellular (MALTe), EC 3.2.1.20
   H2O + maltose -> 2 D-glucopyranose  (extracellular space)
   Genes: HGNC:7043

9. oligo-1,6-glucosidase (strch2 ->strch3), extracellular (O16G2e)
   H2O + starch, structure 2 (1,6-{2[1,4-Glc], [1,4-Glc]}) -> D-glucopyranose + maltose  (extracellular space)
   Genes: HGNC:10856

10. alpha-amylase, extracellular (glygn2 -> glygn4) (AMY2e)
   glycogen, structure 2 (glycogenin-1,6-{7[1,4-Glc], 4[1,4-Glc]}) + 8 H2O -> 8 D-glucopyranose + glycogen, structure 4 (glycogenin-1,6-{2[1,4-Glc], [1,4-Glc]})  (extracellular space)
   Genes: HGNC:478 or HGNC:476 or HGNC:474 or HGNC:475 or HGNC:474 or HGNC:477

11. oligo-1,6-glucosidase (glygn4 -> glygn5), extracellular (O16G1e)
   glycogen, structure 4 (glycogenin-1,6-{2[1,4-Glc], [1,4-Glc]}) + H2O -> D-glucopyranose + glycogen, structure 5 (glycogenin-2[1,4-Glc])  (extracellular space)
   Genes: HGNC:10856

12. glucoamylase, extracellular (glygn5 -> malt) (GAMYe)
   glycogen, structure 5 (glycogenin-2[1,4-Glc]) + H2O -> Tyr-194 of apo-glycogenin protein (primer for glycogen synthesis) + maltose  (extracellular space)
   Genes: HGNC:7043

13. alpha-glucosidase (MALT), EC 3.2.1.20
   H2O + maltose -> 2 D-glucopyranose  (cytoplasm)
   Genes: HGNC:4065 or HGNC:4139 or HGNC:7043

14. Maltodextrin glucosidase (maltotriose), lysosome (MLTG1ly), EC 3.2.1.20
   H2O + alpha-maltotriose -> D-glucopyranose + maltose  (lysosome)
   Genes: HGNC:4065

15. alpha-glucosidase, lysosomal (MALTly), EC 3.2.1.20
   H2O + maltose -> 2 D-glucopyranose  (lysosome)
   Genes: HGNC:4065

16. alpha,alpha-trehalase (TREHe), EC 3.2.1.28
   H2O + alpha,alpha-trehalose -> 2 D-glucopyranose  (extracellular space)
   Genes: HGNC:12266

17. UDPglucose pyrophosphohydrolase (UDPGP), EC 3.6.1.45, 3.6.1.8, 3.6.1.9
   H2O + UDP-D-glucose(2-) -> alpha-D-glucose 1-phosphate(2-) + 2 H+ + UMP(2-)  (cytoplasm)
   Genes: HGNC:3356 or HGNC:3357 or HGNC:3358

18. UDPglucose pyrophosphohydrolase Pyrimidine metabolism / Starch and sucrose metabolism EC:3.6.1.45 (r0093), EC 3.6.1.8, 3.6.1.9
   H2O + UDP-D-glucose(2-) -> alpha-D-glucose 1-phosphate(2-) + 2 H+ + UMP(2-)  (extracellular space)
   Genes: HGNC:3356 or HGNC:3358

19. RE0944 (RE0944C)
   H2O + maltoheptaose <-> D-fructose + alpha-maltohexaose  (cytoplasm)

20. RE0915 (RE0915C)
   H2O + maltotetraose <-> D-fructose + alpha-maltotriose  (cytoplasm)

21. RE0926 (RE0926C)
   H2O + alpha-maltopentaose <-> D-fructose + maltotetraose  (cytoplasm)

22. RE0935 (RE0935C)
   H2O + alpha-maltohexaose <-> D-fructose + alpha-maltopentaose  (cytoplasm)

23. RE0958 (RE0958C)
   maltodecaose + H2O <-> maltononaose + D-fructose  (cytoplasm)

24. glycogenin self-glucosylation (GGNG)
   Tyr-194 of apo-glycogenin protein (primer for glycogen synthesis) + 8 UDP-D-glucose(2-) -> primed glycogenin (glycogenin-8[1,4-Glc]) + 8 H+ + 8 UDP(3-)  (cytoplasm)
   Genes: (HGNC:4699 and HGNC:4706) or (HGNC:4699 and HGNC:4707) or (HGNC:4700 and HGNC:4706) or (HGNC:4700 and HGNC:4707)

25. glycogen synthase (ggn -> glygn1) (GLGNS1)
   primed glycogenin (glycogenin-8[1,4-Glc]) + 3 UDP-D-glucose(2-) -> glycogen, structure 1 (glycogenin-11[1,4-Glc]) + 3 H+ + 3 UDP(3-)  (cytoplasm)
   Genes: (HGNC:4699 and HGNC:4706) or (HGNC:4699 and HGNC:4707) or (HGNC:4700 and HGNC:4706) or (HGNC:4700 and HGNC:4707)

26. 1,4-alpha-glucan branching enzyme (glygn1 -> glygn2) (GLBRAN)
   glycogen, structure 1 (glycogenin-11[1,4-Glc]) -> glycogen, structure 2 (glycogenin-1,6-{7[1,4-Glc], 4[1,4-Glc]})  (cytoplasm)
   Genes: HGNC:4180

27. glycogen phosphorylase (glygn2 -> dxtrn) (GLPASE1)
   glycogen, structure 2 (glycogenin-1,6-{7[1,4-Glc], 4[1,4-Glc]}) + 3 phosphate -> phosphorylase-limit dextrin (glycogenin-1,6{4[1,4-Glc], 4[1,4-Glc]}) + 3 alpha-D-glucose 1-phosphate(2-)  (cytoplasm)
   Genes: HGNC:9723 or HGNC:9725 or HGNC:9726

28. glycogen debranching enzyme (GLDBRAN)
   phosphorylase-limit dextrin (glycogenin-1,6{4[1,4-Glc], 4[1,4-Glc]}) + H2O -> D-glucopyranose + glycogen, structure 3 (glycogenin-7[1,4-Glc])  (cytoplasm)
   Genes: HGNC:321

29. glycogen phosphorylase (amyls -> glc-D) (GLPASE2)
   glycogen, structure 3 (glycogenin-7[1,4-Glc]) + 7 H2O -> Tyr-194 of apo-glycogenin protein (primer for glycogen synthesis) + 7 D-glucopyranose  (cytoplasm)
   Genes: HGNC:9723 or HGNC:9725 or HGNC:9726

Genes: HGNC:478, HGNC:476, HGNC:474, HGNC:475, HGNC:477, HGNC:7043, HGNC:4699, HGNC:4706, HGNC:4707, HGNC:4700, HGNC:4180, HGNC:321, HGNC:9723, HGNC:9725, HGNC:9726, HGNC:4065, HGNC:4139, HGNC:10856, HGNC:12266, HGNC:3356, HGNC:3357, HGNC:3358, HGNC:30502